Membrane Lipid Metabolism in Lactobacillus ultunensis DSM 16047
Subsystem of MegaModel for ASV01569 from 3 GCFs (ModelSEED/ProjectNotebooks), a genome-scale metabolic model of Lactobacillus ultunensis DSM 16047. It holds 10 reactions and 4 genes.
The model file names no subsystems; reactions are grouped by the subsystem or pathway that their identifiers have in BiGG, VMH, KEGG or MetaCyc, so a group may be only a fragment of its pathway.

reaction | equation | compartment | EC | gene rule | PMID
ACACT1r: Acetyl Coenzyme A C-Acetyltransferase | 2 Acetyl-CoA ⇌ Acetoacetyl-CoA + Coenzyme A | cytosol | 2.3.1.9 | 525365.3.peg.681 or 525365.3.peg.681 | -
ACACT2r: acetyl-CoA C-acyltransferase (butanoyl-CoA) (r) | Butanoyl-CoA + Acetyl-CoA ⇌ 3-Oxohexanoyl-CoA + Coenzyme A | cytosol | 2.3.1.16 | 525365.3.peg.681 or 525365.3.peg.681 | -
ACACT3r: acetyl-CoA C-acyltransferase (hexanoyl-CoA) (r) | Hexanoyl-CoA (n-C6:0CoA) + Acetyl-CoA ⇌ 3-Oxooctanoyl-CoA + Coenzyme A | cytosol | 2.3.1.16 | 525365.3.peg.681 | -
ACACT4r: acetyl-CoA C-acyltransferase (octanoyl-CoA) (r) | Octanoyl-CoA (n-C8:0CoA) + Acetyl-CoA ⇌ 3-Oxodecanoyl-CoA + Coenzyme A | cytosol | 2.3.1.16 | 525365.3.peg.681 | -
ACACT5r: acetyl-CoA C-acyltransferase (decanoyl-CoA) (r) | Decanoyl-CoA (n-C10:0CoA) + Acetyl-CoA ⇌ 3-Oxododecanoyl-CoA + Coenzyme A | cytosol | 2.3.1.16 | 525365.3.peg.681 | -
ACACT6r: acetyl-CoA C-acyltransferase (dodecanoyl-CoA) (r) | Dodecanoyl-CoA (n-C12:0CoA) + Acetyl-CoA ⇌ 3-Oxotetradecanoyl-CoA + Coenzyme A | cytosol | 2.3.1.16 | 525365.3.peg.681 | -
ACACT7r: acetyl-CoA C-acyltransferase (tetradecanoyl-CoA) (r) | Tetradecanoyl-CoA (n-C14:0CoA) + Acetyl-CoA ⇌ 3-oxopalmitoyl-CoA(4-) + Coenzyme A | cytosol | 2.3.1.16 | 525365.3.peg.681 | -
ACOATA: Acetyl Coenzyme A Acp Transacylase | acyl carrier protein + Acetyl-CoA ⇌ Acetyl-ACP + Coenzyme A | cytosol | 2.3.1.38 | 525365.3.peg.1452 and 525365.3.peg.1456 | -
KAS14: beta-ketoacyl-ACP synthase | Acetyl-ACP + proton + Malonyl-[acyl-carrier protein] → acyl carrier protein + Acetoacetyl-ACP + Carbon dioxide | cytosol | 2.3.1.41 | 525365.3.peg.1452 and 525365.3.peg.1456 | -
MCOATA: Malonyl Coenzyme A-Acp Transacylase | acyl carrier protein + Malonyl-CoA ⇌ Coenzyme A + Malonyl-[acyl-carrier protein] | cytosol | 2.3.1.85 | 525365.3.peg.1454 | -

Genes: 525365.3.peg.681, 525365.3.peg.1452, 525365.3.peg.1456, 525365.3.peg.1454